Pathway: Metabolic pathways - Metallosphaera sedula MJ1HA (part 5 of 5)
KEGG pathway memj01100
Organism: Metallosphaera sedula MJ1HA (Prokaryotes > Archaea > Thermoproteota > Metallosphaera)
Genes are placed on KEGG's reference pathway by orthology. The organism may not use every step.

## Further reactions
Itaconate <=> Itaconyl-CoA. ATP + Itaconate + CoA <=> ADP + Orthophosphate + Itaconyl-CoA (R02404, EC 6.2.1.5). Catalysed by succinyl-CoA synthetase alpha subunit: MJ1HA_1799; succinyl-CoA synthetase beta subunit: MJ1HA_1800.
Guanosine 3'-diphosphate 5'-triphosphate <=> Guanosine 3',5'-bis(diphosphate). Guanosine 3'-diphosphate 5'-triphosphate + H2O <=> Guanosine 3',5'-bis(diphosphate) + Orthophosphate (R03409, EC 3.6.1.11, 3.6.1.40). Catalysed by exopolyphosphatase / guanosine-5'-triphosphate,3'-diphosphate pyrophosphatase: MJ1HA_1074.
GDP <=> GTP. GTP + Pyruvate <=> GDP + Phosphoenolpyruvate (R00430, EC 2.7.1.40). Catalysed by pyruvate kinase: MJ1HA_1625.
GTP <=> 3',5'-Cyclic GMP. GTP <=> 3',5'-Cyclic GMP + Diphosphate (R00434, EC 4.6.1.1). Catalysed by adenylate cyclase, class 2: MJ1HA_0006.
dGTP <=> dGMP. dGTP + H2O <=> dGMP + Diphosphate (R01855, EC 3.6.1.-). Catalysed by XTP/dITP diphosphohydrolase: MJ1HA_2546.
GTP <=> 2-Amino-5-formylamino-6-(5-phospho-D-ribosylamino)pyrimidin-4(3H)-one. GTP + 3 H2O <=> 2-Amino-5-formylamino-6-(5-phospho-D-ribosylamino)pyrimidin-4(3H)-one + 2 Orthophosphate (R07306, EC 3.5.4.29). Catalysed by GTP cyclohydrolase IIa: MJ1HA_0051.
Folinic acid <=> 5,10-Methenyltetrahydrofolate. ATP + Folinic acid + H+ <=> ADP + Orthophosphate + 5,10-Methenyltetrahydrofolate (R02301, EC 6.3.3.2). Catalysed by 5-formyltetrahydrofolate cyclo-ligase: MJ1HA_0602.
Thiosulfate <=> Sulfite. Thiosulfate + Cyanide ion <=> Sulfite + Thiocyanate (R01931, EC 2.8.1.1). Catalysed by thiosulfate/3-mercaptopyruvate sulfurtransferase: MJ1HA_0450, MJ1HA_1372.
Adenylyl sulfate <=> P1,P4-Bis(5'-adenosyl)tetraphosphate. Adenylyl sulfate + ATP <=> Sulfate + P1,P4-Bis(5'-adenosyl)tetraphosphate (R01618, EC 2.7.7.53). Catalysed by ATP adenylyltransferase: MJ1HA_0010.
P1,P4-Bis(5'-adenosyl)tetraphosphate <=> ADP. ADP + ATP <=> Orthophosphate + P1,P4-Bis(5'-adenosyl)tetraphosphate (R00126, EC 2.7.7.53). Catalysed by ATP adenylyltransferase: MJ1HA_0010.
ATP <=> 3',5'-Cyclic AMP. ATP <=> 3',5'-Cyclic AMP + Diphosphate (R00089, EC 4.6.1.1). Catalysed by adenylate cyclase, class 2: MJ1HA_0006.
dATP <=> dADP. dATP + Pyruvate <=> dADP + Phosphoenolpyruvate (R01138, EC 2.7.1.40). Catalysed by pyruvate kinase: MJ1HA_1625.
dADP <=> dAMP. ATP + dAMP <=> ADP + dADP (R01547, EC 2.7.4.3). Catalysed by adenylate kinase: MJ1HA_0107; adenylate kinase: MJ1HA_2510.
Hydrogen sulfide <=> Sulfur. Hydrogen sulfide + NAD+ <=> Sulfur + NADH + H+ (R10419, EC 1.8.1.18). Catalysed by CoA-dependent NAD(P)H sulfur oxidoreductase: MJ1HA_2351.
Hydrogen sulfide <=> Sulfur. Hydrogen sulfide + NADP+ <=> Sulfur + NADPH + H+ (R10438, EC 1.8.1.18). Catalysed by CoA-dependent NAD(P)H sulfur oxidoreductase: MJ1HA_2351.
Cob(I)yrinate a,c diamide <=> Adenosyl cobyrinate a,c diamide. Cob(I)yrinate a,c diamide + ATP <=> Adenosyl cobyrinate a,c diamide + Triphosphate (R05220, EC 2.5.1.17). Catalysed by cob(I)alamin adenosyltransferase: MJ1HA_1815, MJ1HA_2207.
2-Oxobutanoate <=> Propanoyl-CoA. 2 Oxidized ferredoxin + 2-Oxobutanoate + CoA <=> 2 Reduced ferredoxin + Propanoyl-CoA + CO2 + 2 H+ (R01199, EC 1.2.7.1). Catalysed by pyruvate ferredoxin oxidoreductase alpha subunit: MJ1HA_0397, MJ1HA_0613, MJ1HA_1359; pyruvate ferredoxin oxidoreductase beta subunit: MJ1HA_0398, MJ1HA_0614, MJ1HA_1358; pyruvate ferredoxin oxidoreductase delta subunit: MJ1HA_0396, MJ1HA_0612, MJ1HA_1360; pyruvate ferredoxin oxidoreductase gamma subunit: MJ1HA_0395, MJ1HA_0611.
D-Fructose 1-phosphate <=> Glycerone phosphate. D-Fructose 1-phosphate <=> Glycerone phosphate + D-Glyceraldehyde (R02568, EC 4.1.2.13). Catalysed by fructose 1,6-bisphosphate aldolase/phosphatase: MJ1HA_2584; fructose-bisphosphate aldolase, class I: MJ1HA_0323.
alpha-D-Glucose <=> beta-D-Glucose (R01602, EC 5.1.3.3). Catalysed by aldose 1-epimerase: MJ1HA_1671.
Cytidine <=> Uridine. Cytidine + H2O <=> Uridine + Ammonia (R01878, EC 3.5.4.5). Catalysed by cytidine deaminase: MJ1HA_0026.
CDP <=> CMP. ATP + CMP <=> ADP + CDP (R00512, EC 2.7.4.25). Catalysed by CMP/dCMP kinase: MJ1HA_0104.
dCTP <=> dUTP. dCTP + H2O <=> dUTP + Ammonia (R02325, EC 3.5.4.13). Catalysed by dCTP deaminase: MJ1HA_0230, MJ1HA_1603.
dUDP <=> dUMP. ATP + dUMP <=> ADP + dUDP (R02098, EC 2.7.4.9). Catalysed by dTMP kinase: MJ1HA_1072, MJ1HA_1073, MJ1HA_2306.
L-Serine <=> 5,10-Methylenetetrahydromethanopterin. L-Serine + 5,6,7,8-Tetrahydromethanopterin <=> 5,10-Methylenetetrahydromethanopterin + Glycine + H2O (R09099, EC 2.1.2.1). Catalysed by glycine hydroxymethyltransferase: MJ1HA_1877.
Protoporphyrin <=> Magnesium protoporphyrin. ATP + Protoporphyrin + Magnesium cation + H2O <=> ADP + Orthophosphate + Magnesium protoporphyrin + 2 H+ (R03877, EC 6.6.1.1). Catalysed by magnesium chelatase subunit D: MJ1HA_2359.
Heme <=> Heme O. Heme + H2O + trans,trans-Farnesyl diphosphate <=> Heme O + Diphosphate (R07411, EC 2.5.1.141). Catalysed by heme o synthase: MJ1HA_2270.
Hydroxyproline <=> L-1-Pyrroline-3-hydroxy-5-carboxylate. Hydroxyproline + NAD+ <=> L-1-Pyrroline-3-hydroxy-5-carboxylate + NADH + H+ (R03291, EC 1.5.1.2). Catalysed by pyrroline-5-carboxylate reductase: MJ1HA_1070.
Hydroxyproline <=> L-1-Pyrroline-3-hydroxy-5-carboxylate. Hydroxyproline + NADP+ <=> L-1-Pyrroline-3-hydroxy-5-carboxylate + NADPH + H+ (R03293, EC 1.5.1.2). Catalysed by pyrroline-5-carboxylate reductase: MJ1HA_1070.
alpha-D-Ribose 1-phosphate <=> D-Ribose 5-phosphate (R01057, EC 5.4.2.2). Catalysed by phosphomannomutase / phosphoglucomutase: MJ1HA_0308.
UMP <=> Uracil. UMP + Diphosphate <=> Uracil + 5-Phospho-alpha-D-ribose 1-diphosphate (R00966, EC 2.4.2.9). Catalysed by uracil phosphoribosyltransferase: MJ1HA_0027.
Riboflavin <=> FMN. CTP + Riboflavin <=> CDP + FMN (R08574, EC 2.7.1.161). Catalysed by riboflavin kinase, archaea type: MJ1HA_1982.
Thiamin diphosphate <=> Thiamin monophosphate. Thiamin diphosphate + H2O <=> Thiamin monophosphate + Orthophosphate (R00615, EC 3.6.1.15). Catalysed by nucleoside-triphosphatase: MJ1HA_0832.
Thiamin diphosphate <=> Thiamin triphosphate. Thiamin diphosphate + ADP <=> Thiamin triphosphate + AMP (R11319, EC 2.7.4.3). Catalysed by adenylate kinase: MJ1HA_0107.
Inositol 1-phosphate <=> myo-Inositol. Inositol 1-phosphate + H2O <=> myo-Inositol + Orthophosphate (R01185, EC 3.1.3.25). Catalysed by myo-inositol-1(or 4)-monophosphatase: MJ1HA_0742.
Links Menaquinol and Menaquinone. 2 Menaquinol + Oxygen + n H+ <=> 2 Menaquinone + 2 H2O + n H+ (R09492, EC 7.1.1.5). Catalysed by cytochrome aa3-600 menaquinol oxidase subunit II: MJ1HA_0412.
Menaquinone <=> Menaquinol. Menaquinone + H+ + NADH <=> Menaquinol + NAD+ (R02964, EC 1.6.5.2). Catalysed by NAD(P)H dehydrogenase (quinone): MJ1HA_0522.
2-Polyprenyl-6-methoxy-1,4-benzoquinone <=> 2-Polyprenyl-3-methyl-6-methoxy-1,4-benzoquinone. 2-Polyprenyl-6-methoxy-1,4-benzoquinone + S-Adenosyl-L-methionine <=> 2-Polyprenyl-3-methyl-6-methoxy-1,4-benzoquinone + S-Adenosyl-L-homocysteine (R08774). Catalysed by demethylmenaquinone methyltransferase / 2-methoxy-6-polyprenyl-1,4-benzoquinol methylase: MJ1HA_1437.
Sucrose <=> D-Glucose + D-Fructose. Sucrose + H2O <=> D-Fructose + D-Glucose (R00801, EC 3.2.1.20). Catalysed by alpha-glucosidase: MJ1HA_1045.
D-Glucose + ADP-glucose <=> alpha,alpha-Trehalose. ADP-glucose + D-Glucose <=> alpha,alpha-Trehalose + ADP (R08946, EC 2.4.1.245). Catalysed by trehalose synthase: MJ1HA_0202.
alpha,alpha-Trehalose <=> D-Glucose. alpha,alpha-Trehalose + H2O <=> 2 D-Glucose (R00010, EC 3.2.1.28). Catalysed by alpha,alpha-trehalase: MJ1HA_1531.
UDP-glucose <=> alpha,alpha-Trehalose. UDP-glucose + D-Glucose <=> alpha,alpha-Trehalose + UDP (R11306, EC 2.4.1.245). Catalysed by trehalose synthase: MJ1HA_0202.
O-Succinyl-L-homoserine <=> 2-Oxobutanoate. O-Succinyl-L-homoserine + H2O <=> 2-Oxobutanoate + Succinate + Ammonia (R00999, EC 2.5.1.48). Catalysed by cystathionine gamma-synthase: MJ1HA_0783.
O-Succinyl-L-homoserine <=> L-Homocysteine. O-Succinyl-L-homoserine + Hydrogen sulfide <=> L-Homocysteine + Succinate (R01288, EC 2.5.1.48). Catalysed by cystathionine gamma-synthase: MJ1HA_0783.
Adenosyl cobyrinate hexaamide <=> Adenosyl cobinamide. Adenosyl cobyrinate hexaamide + (R)-1-Aminopropan-2-ol <=> Adenosyl cobinamide + H2O (R05226, EC 3.5.1.90). Catalysed by adenosylcobinamide hydrolase: MJ1HA_1214.
Phenylacetyl-CoA <=> Phenylacetic acid. Phenylacetyl-CoA + H2O <=> Phenylacetic acid + CoA (R09840, EC 3.1.2.-). Catalysed by acyl-CoA thioesterase: MJ1HA_0360.
3-Oxoadipate <=> 2-Maleylacetate. 3-Oxoadipate + NAD+ <=> 2-Maleylacetate + NADH + H+ (R02988, EC 1.3.1.32). Catalysed by maleylacetate reductase: MJ1HA_1189.
3-Oxoadipate <=> 2-Maleylacetate. 3-Oxoadipate + NADP+ <=> 2-Maleylacetate + NADPH + H+ (R02989, EC 1.3.1.32). Catalysed by maleylacetate reductase: MJ1HA_1189.
Nicotinate D-ribonucleotide <=> Nicotinate. Nicotinate D-ribonucleotide + Diphosphate + ADP + Orthophosphate <=> Nicotinate + 5-Phospho-alpha-D-ribose 1-diphosphate + ATP + H2O + H+ (R01724, EC 6.3.4.21). Catalysed by nicotinate phosphoribosyltransferase: MJ1HA_1848.
NAD+ <=> NADP+. ATP + NAD+ <=> ADP + NADP+ (R00104, EC 2.7.1.23). Catalysed by NAD+ kinase: MJ1HA_0852, MJ1HA_1470.
NAD+ <=> Nicotinamide. NAD+ + Histone N6-acetyl-L-lysine + H2O <=> Nicotinamide + Histone-L-lysine + O-Acetyl-ADP-ribose + H+ (R10633, EC 2.3.1.286). Catalysed by NAD-dependent protein deacetylase/lipoamidase: MJ1HA_1224.
NAD+ <=> Nicotinamide. NAD+ + Protein N6-acetyl-L-lysine + H2O <=> Nicotinamide + Protein lysine + O-Acetyl-ADP-ribose + H+ (R10634, EC 2.3.1.286). Catalysed by NAD-dependent protein deacetylase/lipoamidase: MJ1HA_1224.
dGDP <=> dGTP. dGTP + Pyruvate <=> dGDP + Phosphoenolpyruvate (R01858, EC 2.7.1.40). Catalysed by pyruvate kinase: MJ1HA_1625.
dCDP <=> dCMP. ATP + dCMP <=> ADP + dCDP (R01665, EC 2.7.4.25). Catalysed by CMP/dCMP kinase: MJ1HA_0104.
Formate <=> CO2. Formate + NAD+ <=> H+ + CO2 + NADH (R00519, EC 1.17.1.9). Catalysed by formate dehydrogenase major subunit: MJ1HA_1527, MJ1HA_1670.
L-Citrulline <=> L-Arginine. L-Arginine + H2O <=> L-Citrulline + Ammonia (R00552, EC 3.5.3.6). Catalysed by arginine deiminase: MJ1HA_0994.
Indole <=> L-Tryptophan. L-Serine + Indole <=> L-Tryptophan + H2O (R00674, EC 4.2.1.20). Catalysed by tryptophan synthase alpha chain: MJ1HA_1923; tryptophan synthase beta chain: MJ1HA_1924.
D-Glucono-1,5-lactone <=> D-Glucose. D-Glucose + NADP+ <=> D-Glucono-1,5-lactone + NADPH + H+ (R07147, EC 1.1.1.359). Catalysed by aldose 1-dehydrogenase [NAD(P)+]: MJ1HA_1509.
Thiamine <=> 5-(2-Hydroxyethyl)-4-methylthiazole + 4-Amino-5-hydroxymethyl-2-methylpyrimidine. Thiamine + H2O <=> 4-Amino-5-hydroxymethyl-2-methylpyrimidine + 5-(2-Hydroxyethyl)-4-methylthiazole + H+ (R02133, EC 3.5.99.2). Catalysed by thiaminase (transcriptional activator TenA): MJ1HA_1561.
4-Amino-5-aminomethyl-2-methylpyrimidine <=> 4-Amino-5-hydroxymethyl-2-methylpyrimidine. 4-Amino-5-aminomethyl-2-methylpyrimidine + H2O <=> 4-Amino-5-hydroxymethyl-2-methylpyrimidine + Ammonia (R09993, EC 3.5.99.2). Catalysed by thiaminase (transcriptional activator TenA): MJ1HA_1561.
Biotin <=> Biotinyl-5'-AMP. ATP + Biotin <=> Diphosphate + Biotinyl-5'-AMP (R01074, EC 6.3.4.15). Catalysed by BirA family transcriptional regulator, biotin operon repressor / biotin---[acetyl-CoA-carboxylase] ligase: MJ1HA_2278.
Biotinyl-5'-AMP <=> Holo-[carboxylase]. Biotinyl-5'-AMP + Apo-[carboxylase] <=> AMP + Holo-[carboxylase] (R05145, EC 6.3.4.15). Catalysed by BirA family transcriptional regulator, biotin operon repressor / biotin---[acetyl-CoA-carboxylase] ligase: MJ1HA_2278.
Urea <=> HCO3-. Urea + 2 H2O <=> HCO3- + 2 Ammonia (R13420, EC 3.5.1.5). Catalysed by urease subunit alpha: MJ1HA_1007; urease subunit gamma/beta: MJ1HA_1008.
HCO3- <=> CO2. HCO3- + H+ <=> CO2 + H2O (R10092, EC 4.2.1.1). Catalysed by carbonic anhydrase: MJ1HA_1843.
Starch <=> Dextrin. Starch <=> Dextrin + Maltose (R02112, EC 3.2.1.1). Catalysed by alpha-amylase: MJ1HA_1631.
Maltodextrin <=> Maltose. Maltodextrin + H2O <=> Maltose (R11262, EC 3.2.1.1). Catalysed by alpha-amylase: MJ1HA_1631.
Maltose <=> D-Glucose. Maltose + H2O <=> 2 D-Glucose (R00028, EC 3.2.1.20). Catalysed by alpha-glucosidase: MJ1HA_1045.
S-Adenosyl-L-homocysteine <=> S-Inosyl-L-homocysteine. S-Adenosyl-L-homocysteine + H2O <=> S-Inosyl-L-homocysteine + Ammonia (R00193, EC 3.5.4.28). Catalysed by 5-methylthioadenosine/S-adenosylhomocysteine deaminase: MJ1HA_2294.
4a-Hydroxytetrahydrobiopterin <=> Dihydrobiopterin. 4a-Hydroxytetrahydrobiopterin <=> Dihydrobiopterin + H2O (R04734, EC 4.2.1.96). Catalysed by 4a-hydroxytetrahydrobiopterin dehydratase: MJ1HA_0810.
(2R)-3-Sulfolactate <=> Pyruvate. (2R)-3-Sulfolactate <=> Pyruvate + HSO3- (R07633, EC 4.4.1.24). Catalysed by (2R)-sulfolactate sulfo-lyase subunit alpha: MJ1HA_1252; (2R)-sulfolactate sulfo-lyase subunit beta: MJ1HA_1253.
Reduced FMN <=> Dimethylbenzimidazole. Reduced FMN + Oxygen <=> Dimethylbenzimidazole + D-Erythrose 4-phosphate + H2O (R09083, EC 1.13.11.79). Catalysed by 5,6-dimethylbenzimidazole synthase: MJ1HA_1424.
Reduced FMN <=> Prenylated FMNH2. Dimethylallyl phosphate + Reduced FMN <=> Prenylated FMNH2 + Orthophosphate (R11225, EC 2.5.1.129). Catalysed by flavin prenyltransferase: MJ1HA_2540.
Molybdoenzyme molybdenum cofactor <=> Guanylyl molybdenum cofactor. Molybdoenzyme molybdenum cofactor + GTP <=> Guanylyl molybdenum cofactor + Diphosphate (R11581, EC 2.7.7.77). Catalysed by molybdenum cofactor guanylyltransferase: MJ1HA_2292.
Molybdoenzyme molybdenum cofactor <=> Cytidylyl molybdenum cofactor. Molybdoenzyme molybdenum cofactor + CTP <=> Cytidylyl molybdenum cofactor + Diphosphate (R11582, EC 2.7.7.76). Catalysed by molybdenum cofactor cytidylyltransferase: MJ1HA_0720.
Propanoate <=> Propanoyl-CoA. ATP + Propanoate + CoA <=> ADP + Orthophosphate + Propanoyl-CoA (R00920, EC 6.2.1.13). Catalysed by acetate---CoA ligase (ADP-forming): MJ1HA_1612.
Propanoate <=> Propanoyl-CoA. ATP + Propanoate + CoA <=> AMP + Diphosphate + Propanoyl-CoA (R00925, EC 6.2.1.1). Catalysed by acetyl-CoA synthetase: MJ1HA_0354, MJ1HA_1497, MJ1HA_1563.
myo-Inositol 4-phosphate <=> myo-Inositol. myo-Inositol 4-phosphate + H2O <=> myo-Inositol + Orthophosphate (R01186, EC 3.1.3.25). Catalysed by myo-inositol-1(or 4)-monophosphatase: MJ1HA_0742.
N-Methylhydantoin <=> N-Carbamoylsarcosine. ATP + N-Methylhydantoin + 2 H2O <=> ADP + Orthophosphate + N-Carbamoylsarcosine (R03187, EC 3.5.2.14). Catalysed by N-methylhydantoinase A: MJ1HA_1257; N-methylhydantoinase B: MJ1HA_1258.
L-Glutamate 5-semialdehyde <=> L-Glutamate. L-Glutamate 5-semialdehyde + NAD+ + H2O <=> L-Glutamate + NADH + H+ (R00245, EC 1.2.1.88). Catalysed by 1-pyrroline-5-carboxylate dehydrogenase: MJ1HA_0461.
Parapyruvate <=> Pyruvate. Parapyruvate <=> 2 Pyruvate (R00008, EC 4.1.3.17). Catalysed by 4-hydroxy-4-methyl-2-oxoglutarate aldolase: MJ1HA_1184.
sn-Glycerol 3-phosphate <=> Glycerone phosphate. sn-Glycerol 3-phosphate + FAD <=> Glycerone phosphate + FADH2 (R00848, EC 1.1.5.3). Catalysed by glycerol-3-phosphate dehydrogenase: MJ1HA_1329; glycerol-3-phosphate dehydrogenase subunit C: MJ1HA_0383.
[Glycine cleavage system H]-N6-octanoyl-L-lysine <=> Dihydrolipoylprotein (R12691). Catalysed by lipoyl synthase: MJ1HA_1723, MJ1HA_1776; lipoyl synthase: MJ1HA_1724, MJ1HA_1775.
D-Glucose 6-phosphate <=> D-Fructose 6-phosphate (R00771, EC 5.3.1.9). Catalysed by glucose/mannose-6-phosphate isomerase: MJ1HA_2118, MJ1HA_2349.
D-Glucose 6-phosphate <=> 1D-myo-Inositol 3-phosphate (R07324, EC 5.5.1.4). Catalysed by myo-inositol-1-phosphate synthase: MJ1HA_1926, MJ1HA_2170.
Glutathione <=> Cys-Gly. Glutathione + H2O <=> Cys-Gly + L-Glutamate (R00494, EC 3.4.19.13). Catalysed by gamma-glutamyltranspeptidase / glutathione hydrolase: MJ1HA_0329.
Cys-Gly <=> Glycine + L-Cysteine. Cys-Gly + H2O <=> L-Cysteine + Glycine (R00899, EC 3.4.11.2). Catalysed by aminopeptidase N: MJ1HA_0389.
Glutathione <=> (5-L-Glutamyl)-L-amino acid. Glutathione + L-Amino acid <=> Cys-Gly + (5-L-Glutamyl)-L-amino acid (R01262, EC 2.3.2.2). Catalysed by gamma-glutamyltranspeptidase / glutathione hydrolase: MJ1HA_0329.
R-S-Glutathione <=> R-S-Cysteinylglycine. R-S-Glutathione + H2O <=> R-S-Cysteinylglycine + L-Glutamate (R03916, EC 2.3.2.2). Catalysed by gamma-glutamyltranspeptidase / glutathione hydrolase: MJ1HA_0329.
R-S-Cysteinylglycine <=> S-Substituted L-cysteine. R-S-Cysteinylglycine + H2O <=> S-Substituted L-cysteine + Glycine (R04951, EC 3.4.11.2). Catalysed by aminopeptidase N: MJ1HA_0389.
4-Carboxy-4-hydroxy-2-oxoadipate <=> Oxaloacetate. 4-Carboxy-4-hydroxy-2-oxoadipate <=> Oxaloacetate + Pyruvate (R00350, EC 4.1.3.17). Catalysed by 4-hydroxy-4-methyl-2-oxoglutarate aldolase: MJ1HA_1184.
L-Asparagine <=> L-Aspartate. L-Asparagine + H2O <=> L-Aspartate + Ammonia (R00485, EC 3.5.1.1). Catalysed by L-asparaginase / beta-aspartyl-peptidase: MJ1HA_0795.
ITP <=> IDP. ITP + H2O <=> IDP + Orthophosphate (R00719, EC 3.6.1.73). Catalysed by inosine/xanthosine triphosphatase: MJ1HA_0894.
ITP <=> IMP. ITP + H2O <=> IMP + Diphosphate (R00720, EC 3.6.1.66). Catalysed by XTP/dITP diphosphohydrolase: MJ1HA_2546.
ITP <=> IDP. ATP + IDP <=> ADP + ITP (R00722, EC 2.7.4.6). Catalysed by nucleoside-diphosphate kinase: MJ1HA_0030.
D-Sorbitol <=> D-Fructose. D-Sorbitol + NAD+ <=> D-Fructose + NADH + H+ (R00875, EC 1.1.1.14). Catalysed by L-iditol 2-dehydrogenase: MJ1HA_0280.
D-Ribose <=> D-Ribose 5-phosphate. ATP + D-Ribose <=> ADP + D-Ribose 5-phosphate (R01051, EC 2.7.1.15). Catalysed by ribokinase: MJ1HA_0268, MJ1HA_0705.
ADP-ribose <=> D-Ribose 5-phosphate. ADP-ribose + H2O <=> AMP + D-Ribose 5-phosphate (R01054, EC 3.6.1.13, 3.6.1.-). Catalysed by ADP-ribose diphosphatase: MJ1HA_0835.
Cob(I)alamin <=> Cobamide coenzyme. ATP + Cob(I)alamin <=> Triphosphate + Cobamide coenzyme (R01492, EC 2.5.1.17). Catalysed by cob(I)alamin adenosyltransferase: MJ1HA_1815, MJ1HA_2207.
O-Acetyl-L-homoserine <=> L-Homocysteine. O-Acetyl-L-homoserine + Thiosulfate + Thioredoxin + H+ <=> L-Homocysteine + Sulfite + Thioredoxin disulfide + Acetate (R02026). Catalysed by cystathionine gamma-synthase: MJ1HA_0783.
Nicotinamide D-ribonucleotide <=> NAD+. ATP + Nicotinamide D-ribonucleotide <=> Diphosphate + NAD+ (R00137, EC 2.7.7.1). Catalysed by nicotinamide-nucleotide adenylyltransferase: MJ1HA_0004.
Deoxycytidine <=> Deoxyuridine. Deoxycytidine + H2O <=> Deoxyuridine + Ammonia (R02485, EC 3.5.4.5). Catalysed by cytidine deaminase: MJ1HA_0026.
beta-D-Fructose 6-phosphate <=> alpha-D-Glucose 6-phosphate. alpha-D-Glucose 6-phosphate <=> beta-D-Fructose 6-phosphate (R02740, EC 5.3.1.9). Catalysed by glucose/mannose-6-phosphate isomerase: MJ1HA_2118, MJ1HA_2349.
2-Deoxy-D-ribose 5-phosphate <=> Deoxyribose. 2-Deoxy-D-ribose 5-phosphate + ADP <=> Deoxyribose + ATP (R02750, EC 2.7.1.15). Catalysed by ribokinase: MJ1HA_0268, MJ1HA_0705.
3-Oxoacyl-[acyl-carrier protein] <=> (3R)-3-Hydroxyacyl-[acyl-carrier protein]. (3R)-3-Hydroxyacyl-[acyl-carrier protein] + NADP+ <=> 3-Oxoacyl-[acyl-carrier protein] + NADPH + H+ (R02767, EC 1.1.1.100). Catalysed by 3-oxoacyl-[acyl-carrier protein] reductase: MJ1HA_0438, MJ1HA_1101, MJ1HA_1385, MJ1HA_2007, MJ1HA_2342.
XTP <=> Xanthosine 5'-phosphate. XTP + H2O <=> Xanthosine 5'-phosphate + Diphosphate (R02720, EC 3.6.1.66). Catalysed by XTP/dITP diphosphohydrolase: MJ1HA_2546.
Vinylacetyl-CoA <=> Crotonoyl-CoA (R03031, EC 5.3.3.3). Catalysed by 4-hydroxybutyryl-CoA dehydratase / vinylacetyl-CoA-Delta-isomerase: MJ1HA_1382, MJ1HA_1530.
O-Acetyl-L-homoserine <=> L-Cystathionine. O-Acetyl-L-homoserine + L-Cysteine <=> L-Cystathionine + Acetate (R03217, EC 2.5.1.48). Catalysed by cystathionine gamma-synthase: MJ1HA_0783.
3-Hydroxyphenylacetate <=> 3,4-Dihydroxyphenylacetate. 3-Hydroxyphenylacetate + Oxygen + NADH + H+ <=> 3,4-Dihydroxyphenylacetate + NAD+ + H2O (R03299, EC 1.14.14.9). Catalysed by 4-hydroxyphenylacetate 3-monooxygenase: MJ1HA_1089, MJ1HA_2028.
Carbamate <=> Carbamoyl phosphate. ATP + Carbamate <=> ADP + Carbamoyl phosphate (R01395, EC 6.3.5.5). Catalysed by carbamoyl-phosphate synthase large subunit: MJ1HA_2258; carbamoyl-phosphate synthase small subunit: MJ1HA_2257.
L-Selenocysteine <=> L-Alanine + Hydrogen selenide. L-Selenocysteine + Reduced acceptor <=> Hydrogen selenide + L-Alanine + Acceptor (R03599, EC 4.4.1.16). Catalysed by cysteine desulfurase / selenocysteine lyase: MJ1HA_0849.
Phylloquinone <=> Phylloquinol. Phylloquinone + NADH + H+ <=> Phylloquinol + NAD+ (R03816, EC 1.6.5.2). Catalysed by NAD(P)H dehydrogenase (quinone): MJ1HA_0522.
Glutaminyl-tRNA <=> L-Glutamyl-tRNA(Gln). Glutaminyl-tRNA + L-Glutamate + Orthophosphate + ADP <=> L-Glutamyl-tRNA(Gln) + L-Glutamine + ATP + H2O (R03905, EC 6.3.5.7). Catalysed by aspartyl-tRNA(Asn)/glutamyl-tRNA(Gln) amidotransferase subunit A: MJ1HA_0869; aspartyl-tRNA(Asn)/glutamyl-tRNA(Gln) amidotransferase subunit B: MJ1HA_0025; aspartyl-tRNA(Asn)/glutamyl-tRNA(Gln) amidotransferase subunit C: MJ1HA_1985; glutamyl-tRNA(Gln) amidotransferase subunit E: MJ1HA_1963; glutamyl-tRNA(Gln) amidotransferase subunit D: MJ1HA_1964.
2-Hydroxyglutarate <=> 2-Hydroxyglutaryl-CoA. Acetyl-CoA + 2-Hydroxyglutarate <=> Acetate + 2-Hydroxyglutaryl-CoA (R04000, EC 2.8.3.12). Catalysed by glutaconate CoA-transferase, subunit A: MJ1HA_1686; glutaconate CoA-transferase, subunit B: MJ1HA_1685.
3-Hydroxyisovaleryl-CoA <=> 3-Methylcrotonyl-CoA. 3-Hydroxyisovaleryl-CoA <=> 3-Methylcrotonyl-CoA + H2O (R04137, EC 4.2.1.17). Catalysed by enoyl-CoA hydratase: MJ1HA_0478.
(2S,3S)-3-Hydroxy-2-methylbutanoyl-CoA <=> 2-Methylbut-2-enoyl-CoA. (2S,3S)-3-Hydroxy-2-methylbutanoyl-CoA <=> 2-Methylbut-2-enoyl-CoA + H2O (R04204, EC 4.2.1.17). Catalysed by enoyl-CoA hydratase: MJ1HA_0478.
2-Methylbut-2-enoyl-CoA <=> (S)-2-Methylbutanoyl-CoA. (S)-2-Methylbutanoyl-CoA + Acceptor <=> 2-Methylbut-2-enoyl-CoA + Reduced acceptor (R03172, EC 1.3.8.1, 1.3.8.7). Catalysed by butyryl-CoA dehydrogenase: MJ1HA_2358; acyl-CoA dehydrogenase: MJ1HA_1380.
4-Carboxy-4-hydroxy-2-oxoadipate <=> (1E)-4-Oxobut-1-ene-1,2,4-tricarboxylate. 4-Carboxy-4-hydroxy-2-oxoadipate <=> (1E)-4-Oxobut-1-ene-1,2,4-tricarboxylate + H2O (R04478, EC 4.2.1.83). Catalysed by 4-oxalomesaconate hydratase: MJ1HA_1183.
Phenylpropanoate <=> cis-3-(Carboxy-ethyl)-3,5-cyclo-hexadiene-1,2-diol. Phenylpropanoate + Oxygen + NADH + H+ <=> cis-3-(Carboxy-ethyl)-3,5-cyclo-hexadiene-1,2-diol + NAD+ (R06782, EC 1.14.12.19). Catalysed by 3-phenylpropionate/trans-cinnamate dioxygenase ferredoxin reductase component: MJ1HA_0589.
L-Selenocysteine <=> L-Selenocystathionine. O-Phosphorylhomoserine + L-Selenocysteine <=> L-Selenocystathionine + Orthophosphate (R04944, EC 2.5.1.48). Catalysed by cystathionine gamma-synthase: MJ1HA_0783.
Selenohomocysteine <=> L-Selenomethionine. Selenohomocysteine + 5-Methyltetrahydropteroyltri-L-glutamate <=> L-Selenomethionine + Tetrahydropteroyltri-L-glutamate (R09365, EC 2.1.1.14). Catalysed by 5-methyltetrahydropteroyltriglutamate--homocysteine methyltransferase: MJ1HA_2568, MJ1HA_2569.
L-Selenomethionine <=> Selenomethionyl-tRNA(Met). ATP + L-Selenomethionine + tRNA(Met) <=> AMP + Diphosphate + Selenomethionyl-tRNA(Met) (R04773, EC 6.1.1.10). Catalysed by methionyl-tRNA synthetase: MJ1HA_2180.
L-Selenocysteine <=> L-Selenocystathionine. O-Succinyl-L-homoserine + L-Selenocysteine <=> L-Selenocystathionine + Succinate (R04946, EC 2.5.1.48). Catalysed by cystathionine gamma-synthase: MJ1HA_0783.
Chloroacetic acid <=> Glycolate. Chloroacetic acid + H2O <=> Glycolate + Hydrochloric acid (R05287, EC 3.8.1.2). Catalysed by 2-haloacid dehalogenase: MJ1HA_1216.
2-Chloromaleylacetate <=> 2-Maleylacetate. 2-Chloromaleylacetate + NADH <=> 2-Maleylacetate + NAD+ + Cl- (R05355, EC 1.3.1.32). Catalysed by maleylacetate reductase: MJ1HA_1189.
cis-2-Chloro-4-carboxymethylenebut-2-en-1,4-olide <=> 2-Chloromaleylacetate. cis-2-Chloro-4-carboxymethylenebut-2-en-1,4-olide + H2O <=> 2-Chloromaleylacetate (R05511, EC 3.1.1.45). Catalysed by carboxymethylenebutenolidase: MJ1HA_1489.
Cobalt-precorrin 3 <=> Cobalt-precorrin 4. Cobalt-precorrin 3 + S-Adenosyl-L-methionine <=> Cobalt-precorrin 4 + S-Adenosyl-L-homocysteine (R05809, EC 2.1.1.131). Catalysed by precorrin-3B C17-methyltransferase / cobalt-factor III methyltransferase: MJ1HA_2363.
4-Fluoromuconolactone <=> 2-Maleylacetate. 4-Fluoromuconolactone + H2O <=> 2-Maleylacetate + Hydrofluoric acid (R08121, EC 3.1.1.45). Catalysed by carboxymethylenebutenolidase: MJ1HA_1489.

## Other genes on the map
MJ1HA_0609: copper-exporting P-type ATPase [K01535; EC 7.1.2.1]
MJ1HA_2184: V-type ATP synthase subunit [K02117; EC 7.1.2.2, 7.2.2.1]
MJ1HA_2185: V-type ATP synthase subunit [K02118]
MJ1HA_2186: V-type ATP synthase subunit [K02120]
MJ1HA_2183: V-type ATP synthase subunit E [K02121]
MJ1HA_2182: V-type ATP synthase subunit F [K02122]
MJ1HA_2181: V-type ATP synthase subunit I [K02123]
MJ1HA_2188: V-type ATP synthase subunit K [K02124]
MJ1HA_0582: cytochrome c oxidase subunit II [K02275; EC 7.1.1.9]
MJ1HA_0458: thiosulfate dehydrogenase [quinone] small subunit [K16936; EC 1.8.5.2]
MJ1HA_0457: thiosulfate dehydrogenase [quinone] large subunit [K16937; EC 1.8.5.2]
MJ1HA_0375: hypothetical protein [K24007]
MJ1HA_0379: cytochrome bc1-analogous complex, cytochrome b subunit (SoxC) [K24008]
MJ1HA_0378: quinol oxidase subunit 1, SoxB [K24009; EC 7.1.1.4]
MJ1HA_0377: quinol oxidase subunit 2, SoxA [K24010; EC 7.1.1.4]
MJ1HA_0416: quinol oxidase (SoxABC), cytochrome aa3 subunit (SoxB) [K24011; EC 7.1.1.4]

## Modules complete in this genome
Shikimate pathway, phosphoenolpyruvate + erythrose-4P => chorismate (M00022)
Tryptophan biosynthesis, chorismate => tryptophan (M00023)
C10-C20 isoprenoid biosynthesis, bacteria (M00364)
C10-C20 isoprenoid biosynthesis, archaea (M00365)
Lysine biosynthesis, mediated by LysW, 2-aminoadipate => lysine (M00031)
Adenine ribonucleotide biosynthesis, IMP => ADP,ATP (M00049)
De novo pyrimidine biosynthesis, glutamine (+ PRPP) => UMP (M00051)
Pyrimidine ribonucleotide biosynthesis, UMP => UDP/UTP,CDP/CTP (M00052)
Non-phosphorylative Entner-Doudoroff pathway, gluconate/galactonate => glycerate (M00309)
Deoxyribonucleotide biosynthesis, ADP/GDP/CDP/UDP => dATP/dGTP/dCTP/dUTP (M00053)
beta-Oxidation, acyl-CoA synthesis (M00086)
Dicarboxylate-hydroxybutyrate cycle (M00374)
Succinate dehydrogenase, prokaryotes (M00149)
Citrate cycle, first carbon oxidation, oxaloacetate => 2-oxoglutarate (M00010)
Citrate cycle, second carbon oxidation, 2-oxoglutarate => oxaloacetate (M00011)
Glycolysis, core module involving three-carbon compounds (M00002)
Gluconeogenesis, oxaloacetate => fructose-6P (M00003)
PRPP biosynthesis, ribose-5P => PRPP (M00005)
Hydroxypropionate-hydroxybutylate cycle (M00375)
Citrate cycle (TCA cycle, Krebs cycle) (M00009)
Threonine biosynthesis, aspartate => homoserine => threonine (M00018)
C5 isoprenoid biosynthesis, mevalonate pathway (M00095)
Lycopene biosynthesis, geranylgeranyl-PP => lycopene (M00097)
Propanoyl-CoA metabolism, propanoyl-CoA => succinyl-CoA (M00741)
Ornithine biosynthesis, mediated by LysW, glutamate => ornithine (M00763)
Glycine cleavage system (M00621)
Semi-phosphorylative Entner-Doudoroff pathway, gluconate/galactonate => glycerate-3P (M00633)
Pentose phosphate pathway, archaea, fructose-6P => ribose-5P (M00580)
Leucine biosynthesis, 2-oxoisovalerate => 2-oxoisocaproate (M00432)
CAM (Crassulacean acid metabolism), dark (M00168)
Pyruvate oxidation, pyruvate => acetyl-CoA (M00307)
Arginine biosynthesis, ornithine => arginine (M00844)
dTDP-L-Rha biosynthesis, Glc-1P => dTDP-L-Rha (M00793)
Molybdenum cofactor biosynthesis, GTP => molybdenum cofactor (M00880)
UDP-GlcNAc biosynthesis, prokaryotes, Fru-6P => UDP-GlcNAc (M00909)
Pyridoxal phosphate biosynthesis, R5P + glyceraldehyde-3P + glutamine => pyridoxal-P (M00916)
Sulfur oxidation, tetrathionate intermediate (S4I) pathway, thiosulfate => sulfur + sulfate + thiosulfate (M00984)
UDP-GalNAc biosynthesis, Fru-6P => UDP-GalNAc (M01002)
Methylcitrate cycle (M00982)
GDP-Man biosynthesis, Fru-6P => GDP-Man (M01000)
Sulfur reduction, sulfur => sulfide (M00986)

## Related pathways
Glycolysis / Gluconeogenesis; Citrate cycle (TCA cycle); Pentose phosphate pathway; Pentose and glucuronate interconversions; Fructose and mannose metabolism; Galactose metabolism; Fatty acid biosynthesis; Fatty acid degradation; Ubiquinone and other terpenoid-quinone biosynthesis; Oxidative phosphorylation; Arginine biosynthesis; Purine metabolism; Pyrimidine metabolism; Alanine, aspartate and glutamate metabolism; Glycine, serine and threonine metabolism; Monobactam biosynthesis; Cysteine and methionine metabolism; Valine, leucine and isoleucine degradation; Valine, leucine and isoleucine biosynthesis; Lysine biosynthesis; Lysine degradation; Arginine and proline metabolism; Histidine metabolism; Tyrosine metabolism; Phenylalanine metabolism; Chlorocyclohexane and chlorobenzene degradation; Benzoate degradation; Fluorobenzoate degradation; Tryptophan metabolism; Phenylalanine, tyrosine and tryptophan biosynthesis; Novobiocin biosynthesis; beta-Alanine metabolism; Selenocompound metabolism; Cyanoamino acid metabolism; Glutathione metabolism; Starch and sucrose metabolism; Amino sugar and nucleotide sugar metabolism; Streptomycin biosynthesis; Polyketide sugar unit biosynthesis; Acarbose and validamycin biosynthesis; Teichoic acid biosynthesis; Glycerolipid metabolism; Inositol phosphate metabolism; Glycerophospholipid metabolism; alpha-Linolenic acid metabolism; Pyruvate metabolism; Dioxin degradation; Toluene degradation; Aminobenzoate degradation; Glyoxylate and dicarboxylate metabolism; Propanoate metabolism; Butanoate metabolism; C5-Branched dibasic acid metabolism; One carbon pool by folate; Methane metabolism; Carbon fixation by Calvin cycle; Other carbon fixation pathways; Thiamine metabolism; Riboflavin metabolism; Vitamin B6 metabolism; Nicotinate and nicotinamide metabolism; Pantothenate and CoA biosynthesis; Biotin metabolism; Lipoic acid metabolism; Folate biosynthesis; Porphyrin metabolism; Terpenoid backbone biosynthesis; Carotenoid biosynthesis; Pinene, camphor and geraniol degradation; Nitrogen metabolism; Sulfur metabolism
